Metabolic pathways - Parageobacillus caldoxylosilyticus (part 5 of 8)
KEGG pathway pcal01100
Organism: Parageobacillus caldoxylosilyticus (Prokaryotes > Bacteria > Bacilli > Parageobacillus)
Genes are placed on KEGG's reference pathway by orthology. The organism may not use every step.

## De novo pyrimidine biosynthesis, glutamine (+ PRPP) => UMP (module M00051, partly present)
(4) (S)-Dihydroorotate <=> Orotate. (S)-Dihydroorotate + NAD+ <=> Orotate + H+ + NADH (R01869, EC 1.3.1.14). Catalysed by dihydroorotate dehydrogenase electron transfer subunit: pyrK (BV455_00713); dihydroorotate dehydrogenase (NAD+) catalytic subunit: pyrD (BV455_00712).
(5) Orotate + 5-Phospho-alpha-D-ribose 1-diphosphate <=> Orotidine 5'-phosphate. Orotidine 5'-phosphate + Diphosphate <=> Orotate + 5-Phospho-alpha-D-ribose 1-diphosphate (R01870, EC 2.4.2.10). Catalysed by orotate phosphoribosyltransferase: pyrE (BV455_00710).
(6) Orotidine 5'-phosphate <=> UMP. Orotidine 5'-phosphate <=> UMP + CO2 (R00965, EC 4.1.1.23). Catalysed by orotidine-5'-phosphate decarboxylase: pyrF (BV455_00711).

## NAD biosynthesis, tryptophan => quinolinate => NAD (module M00912, partly present)
(1) L-Tryptophan <=> L-Formylkynurenine. L-Tryptophan + Oxygen <=> L-Formylkynurenine (R00678, EC 1.13.11.11). Catalysed by tryptophan 2,3-dioxygenase: kynA (BV455_03408).
(2) L-Formylkynurenine <=> L-Kynurenine. L-Formylkynurenine + H2O <=> Formate + L-Kynurenine (R01959, EC 3.5.1.9). Catalysed by arylformamidase: kynB_1 (BV455_03072), kynB_2 (BV455_03409).
(3) L-Kynurenine <=> 3-Hydroxy-L-kynurenine. Reaction R01960. No gene is listed for this step.
(4) 3-Hydroxy-L-kynurenine <=> 3-Hydroxyanthranilate. 3-Hydroxy-L-kynurenine + H2O <=> 3-Hydroxyanthranilate + L-Alanine (R02668, EC 3.7.1.3). Catalysed by kynureninase: kynU (BV455_03406).
(5) 3-Hydroxyanthranilate <=> 2-Amino-3-carboxymuconate semialdehyde. Reaction R02665. No gene is listed for this step.
(6) 2-Amino-3-carboxymuconate semialdehyde <=> Quinolinate. Quinolinate + H2O <=> 2-Amino-3-carboxymuconate semialdehyde (R04293). Non-enzymatic.
(7) Quinolinate <=> Nicotinate D-ribonucleotide. Reaction R03348 (nadC), as in step 3 of module M00115.
(8) Nicotinate D-ribonucleotide <=> Deamino-NAD+. Reaction R03005 (nadD), as in step 4 of module M00115.
(9) Deamino-NAD+ <=> NAD+. Reaction R00189 (nadE), as in step 5 of module M00115.

## Purine degradation, xanthine => urea (module M00546, partly present)
(1) Xanthine <=> Urate. Reaction R02103 (cutM, pucC, pucD, pucE), as in step 7 of module M00958.
(2) Urate <=> 5-Hydroxyisourate. Urate + Oxygen + H2O <=> 5-Hydroxyisourate + Hydrogen peroxide (R02106, EC 1.7.3.3). Catalysed by urate oxidase / 2-oxo-4-hydroxy-4-carboxy-5-ureidoimidazoline decarboxylase: uao (BV455_03585).
(3) 5-Hydroxyisourate <=> 5-Hydroxy-2-oxo-4-ureido-2,5-dihydro-1H-imidazole-5-carboxylate. 5-Hydroxyisourate + H2O <=> 5-Hydroxy-2-oxo-4-ureido-2,5-dihydro-1H-imidazole-5-carboxylate (R06601, EC 3.5.2.17). Catalysed by 5-hydroxyisourate hydrolase: pucM (BV455_03584).
(4) 5-Hydroxy-2-oxo-4-ureido-2,5-dihydro-1H-imidazole-5-carboxylate <=> (S)-Allantoin. 5-Hydroxy-2-oxo-4-ureido-2,5-dihydro-1H-imidazole-5-carboxylate <=> (S)-Allantoin + CO2 (R06604, EC 4.1.1.97). Catalysed by urate oxidase / 2-oxo-4-hydroxy-4-carboxy-5-ureidoimidazoline decarboxylase: uao.
(5) (S)-Allantoin <=> Allantoate. (S)-Allantoin + H2O <=> Allantoate (R02425, EC 3.5.2.5). Catalysed by allantoinase: allB_1 (BV455_03592).
(6) Allantoate <=> Urea. Reaction R02422. No gene is listed for this step.

## Semi-phosphorylative Entner-Doudoroff pathway, gluconate => glycerate-3P (module M00308, partly present)
(1) D-Gluconic acid <=> 2-Dehydro-3-deoxy-D-gluconate. Reaction R01538. No gene is listed for this step.
(2) 2-Dehydro-3-deoxy-D-gluconate <=> 2-Dehydro-3-deoxy-6-phospho-D-gluconate. ATP + 2-Dehydro-3-deoxy-D-gluconate <=> ADP + 2-Dehydro-3-deoxy-6-phospho-D-gluconate (R01541, EC 2.7.1.45). Catalysed by 2-dehydro-3-deoxygluconokinase: kdgK (BV455_03536).
(3) 2-Dehydro-3-deoxy-6-phospho-D-gluconate <=> D-Glyceraldehyde 3-phosphate + Pyruvate (R05605, EC 4.1.2.14). Catalysed by 2-dehydro-3-deoxyphosphogluconate aldolase / (4S)-4-hydroxy-2-oxoglutarate aldolase: kdgA (BV455_03537).
(4) D-Glyceraldehyde 3-phosphate <=> 3-Phospho-D-glyceroyl phosphate. Reaction R01061 (gap, gapB), as in step 6 of module M00001. Alternatively: Reaction R01063 (gapB), as in step 6 of module M00001.
(5) 3-Phospho-D-glyceroyl phosphate <=> 3-Phospho-D-glycerate. Reaction R01512 (pgk), as in step 7 of module M00001.

## Pyrimidine deoxyribonucleotide biosynthesis, UDP => dTTP (module M00938, partly present)
(1) UDP <=> dUDP. Reaction R02018 (nrdE, nrdZ_1, nrdB_1, nrdB_2), as in step 7 of module M00053.
(2) dUDP <=> dUTP. Reaction R02331 (ndk), as in step 8 of module M00053.
(3) dUTP <=> dUMP. Reaction R02100. No gene is listed for this step.
(4) dUMP <=> dTMP. dUMP + 5,10-Methylenetetrahydrofolate <=> Dihydrofolate + dTMP (R02101, EC 2.1.1.45). Catalysed by thymidylate synthase: thyA (BV455_03737).
(5) dTMP <=> dTDP. ATP + dTMP <=> ADP + dTDP (R02094, EC 2.7.4.9). Catalysed by dTMP kinase: tmk (BV455_01748).
(6) dTDP <=> dTTP. ATP + dTDP <=> ADP + dTTP (R02093, EC 2.7.4.6). Catalysed by nucleoside-diphosphate kinase: ndk.

## Denitrification, nitrate => nitrogen (module M00529, partly present)
(1) Nitrate <=> Nitrite. Reaction R00798 (narG_1, narG_2, narH, narY, nasC, narX_1, narX_3), as in step 1 of module M00531.
(2) Nitrite <=> Nitric oxide. Nitric oxide + H2O + Ferricytochrome c <=> Nitrite + Ferrocytochrome c + H+ (R00783, EC 1.7.2.1). Catalysed by nitrite reductase (NO-forming): aniA (BV455_01023). Alternatively: Nitric oxide + H2O + Oxidized azurin <=> Nitrite + Reduced azurin + H+ (R00785, EC 1.7.2.1). Catalysed by nitrite reductase (NO-forming): aniA.
(3) Nitric oxide <=> Nitrous oxide. 2 Nitric oxide + 2 Ferrocytochrome c + 2 H+ <=> Nitrous oxide + 2 Ferricytochrome c + H2O (R00294, EC 1.7.2.5). Catalysed by nitric oxide reductase subunit B: norB (BV455_01029).
(4) Nitrous oxide <=> Nitrogen. Reaction R02804. No gene is listed for this step.

## Homoprotocatechuate degradation, homoprotocatechuate => 2-oxohept-3-enedioate (module M00533, partly present)
(1) 3,4-Dihydroxyphenylacetate <=> 2-Hydroxy-5-carboxymethylmuconate semialdehyde. Reaction R03303. No gene is listed for this step.
(2) 2-Hydroxy-5-carboxymethylmuconate semialdehyde <=> 5-Carboxymethyl-2-hydroxymuconate. 2-Hydroxy-5-carboxymethylmuconate semialdehyde + NAD+ + H2O <=> 5-Carboxymethyl-2-hydroxymuconate + NADH + H+ (R04418, EC 1.2.1.60). Catalysed by 5-carboxymethyl-2-hydroxymuconic-semialdehyde dehydrogenase: amnC (BV455_02287).
(3) 5-Carboxymethyl-2-hydroxymuconate <=> 5-Carboxy-2-oxohept-3-enedioate (R04379, EC 5.3.3.10). Catalysed by 5-carboxymethyl-2-hydroxymuconate isomerase: hpcD (BV455_02286).
(4) 5-Carboxy-2-oxohept-3-enedioate <=> 2-Hydroxyhepta-2,4-dienedioate. 5-Carboxy-2-oxohept-3-enedioate <=> 2-Hydroxyhepta-2,4-dienedioate + CO2 (R04380, EC 4.1.1.68). Catalysed by 5-oxopent-3-ene-1,2,5-tricarboxylate decarboxylase / 2-hydroxyhepta-2,4-diene-1,7-dioate isomerase: hpcE_1 (BV455_02284), hpcE_2 (BV455_02285).
(5) 2-Hydroxyhepta-2,4-dienedioate <=> 2-Oxohept-3-enedioate. 2-Oxohept-3-enedioate <=> 2-Hydroxyhepta-2,4-dienedioate (R04134, EC 5.3.3.-). Catalysed by 5-oxopent-3-ene-1,2,5-tricarboxylate decarboxylase / 2-hydroxyhepta-2,4-diene-1,7-dioate isomerase: hpcE_1, hpcE_2.

## Phenylalanine biosynthesis, chorismate => phenylpyruvate => phenylalanine (module M00024, partly present)
(1) Chorismate <=> Prephenate (R01715, EC 5.4.99.5). Catalysed by chorismate mutase: aroH (BV455_03207); chorismate mutase: BV455_02737; 3-deoxy-7-phosphoheptulonate synthase / chorismate mutase: aroF_1.
(2) Prephenate <=> Phenylpyruvate. Prephenate <=> Phenylpyruvate + H2O + CO2 (R01373, EC 4.2.1.51). Catalysed by prephenate dehydratase: pheA (BV455_02738).
(3) Phenylpyruvate <=> L-Phenylalanine. L-Phenylalanine + 2-Oxoglutarate <=> Phenylpyruvate + L-Glutamate (R00694, EC 2.6.1.1, 2.6.1.9). Catalysed by aspartate aminotransferase: BV455_03241; histidinol-phosphate aminotransferase: hisC.

## Tyrosine biosynthesis, chorismate => HPP => tyrosine (module M00025, partly present)
(1) Chorismate <=> Prephenate. Reaction R01715 (aroH, BV455_02737, aroF_1), as in step 1 of module M00024.
(2) Prephenate <=> 3-(4-Hydroxyphenyl)pyruvate. Prephenate + NAD+ <=> 3-(4-Hydroxyphenyl)pyruvate + CO2 + NADH + H+ (R01728, EC 1.3.1.12). Catalysed by prephenate dehydrogenase: BV455_03215.
(3) 3-(4-Hydroxyphenyl)pyruvate <=> L-Tyrosine. L-Tyrosine + 2-Oxoglutarate <=> 3-(4-Hydroxyphenyl)pyruvate + L-Glutamate (R00734, EC 2.6.1.1, 2.6.1.9). Catalysed by aspartate aminotransferase: BV455_03241; histidinol-phosphate aminotransferase: hisC.

## GABA (gamma-Aminobutyrate) shunt (module M00027, partly present)
(1) L-Glutamate <=> 4-Aminobutanoate. Reaction R00261. No gene is listed for this step.
(2) 4-Aminobutanoate <=> Succinate semialdehyde. 4-Aminobutanoate + 2-Oxoglutarate <=> Succinate semialdehyde + L-Glutamate (R01648, EC 2.6.1.19). Catalysed by 4-aminobutyrate aminotransferase: davT_2 (BV455_03618); 4-aminobutyrate aminotransferase / (S)-3-amino-2-methylpropionate transaminase / 5-aminovalerate transaminase: davT_1 (BV455_03615).
(3) Succinate semialdehyde <=> Succinate. Succinate semialdehyde + NAD+ + H2O <=> Succinate + NADH + H+ (R00713, EC 1.2.1.16). Catalysed by succinate-semialdehyde dehydrogenase / glutarate-semialdehyde dehydrogenase: gabD_1 (BV455_00371), gabD_2 (BV455_01372). Alternatively: Succinate semialdehyde + NADP+ + H2O <=> Succinate + NADPH + H+ (R00714, EC 1.2.1.16, 1.2.1.79). Catalysed by succinate-semialdehyde dehydrogenase / glutarate-semialdehyde dehydrogenase: gabD_1, gabD_2.

## C1-unit interconversion, prokaryotes (module M00140, partly present)
(1) Tetrahydrofolate <=> 5,10-Methylenetetrahydrofolate. 5,10-Methylenetetrahydrofolate + Glycine + H2O <=> Tetrahydrofolate + L-Serine (R00945, EC 2.1.2.1). Catalysed by glycine hydroxymethyltransferase: glyA (BV455_01928).
(2) 5,10-Methylenetetrahydrofolate <=> 5,10-Methenyltetrahydrofolate. 5,10-Methylenetetrahydrofolate + NADP+ <=> 5,10-Methenyltetrahydrofolate + NADPH (R01220, EC 1.5.1.5). Catalysed by methylenetetrahydrofolate dehydrogenase (NADP+) / methenyltetrahydrofolate cyclohydrolase: folD (BV455_03028).
(3) 5,10-Methenyltetrahydrofolate <=> 10-Formyltetrahydrofolate. 5,10-Methenyltetrahydrofolate + H2O <=> 10-Formyltetrahydrofolate + H+ (R01655, EC 3.5.4.9). Catalysed by methylenetetrahydrofolate dehydrogenase (NADP+) / methenyltetrahydrofolate cyclohydrolase: folD.
(4) 10-Formyltetrahydrofolate <=> Tetrahydrofolate. Reaction R00943. No gene is listed for this step.

## Propanoyl-CoA metabolism, propanoyl-CoA => succinyl-CoA (module M00741, partly present)
(1) Propanoyl-CoA <=> (S)-Methylmalonyl-CoA. ATP + Propanoyl-CoA + HCO3- <=> ADP + Orthophosphate + (S)-Methylmalonyl-CoA (R01859, EC 6.4.1.3). Catalysed by propionyl-CoA carboxylase beta subunit: BV455_03066.
(2) (S)-Methylmalonyl-CoA <=> (R)-Methylmalonyl-CoA. (R)-Methylmalonyl-CoA <=> (S)-Methylmalonyl-CoA (R02765, EC 5.1.99.1). Catalysed by methylmalonyl-CoA/ethylmalonyl-CoA epimerase: gloA_2 (BV455_03065).
(3) (R)-Methylmalonyl-CoA <=> Succinyl-CoA (R00833, EC 5.4.99.2). Catalysed by methylmalonyl-CoA mutase: scpA_2 (BV455_03055), mutB (BV455_03056).

## Assimilatory sulfate reduction, sulfate => H2S (module M00176, partly present)
(1) Sulfate <=> Adenylyl sulfate. ATP + Sulfate <=> Diphosphate + Adenylyl sulfate (R00529, EC 2.7.7.4). Catalysed by sulfate adenylyltransferase: sat (BV455_01327).
(2) Adenylyl sulfate <=> 3'-Phosphoadenylyl sulfate. ATP + Adenylyl sulfate <=> ADP + 3'-Phosphoadenylyl sulfate (R00509, EC 2.7.1.25). Catalysed by adenylylsulfate kinase: cysC (BV455_01328).
(3) 3'-Phosphoadenylyl sulfate <=> Sulfite. Thioredoxin + 3'-Phosphoadenylyl sulfate <=> Thioredoxin disulfide + Sulfite + Adenosine 3',5'-bisphosphate (R02021, EC 1.8.4.8). Catalysed by phosphoadenosine phosphosulfate reductase: cysH (BV455_01325).
(4) Sulfite <=> Hydrogen sulfide. Reaction R00858 or R00859. No gene is listed for this step.

## Isoleucine biosynthesis, pyruvate => 2-oxobutanoate (module M00535, partly present)
(1) Pyruvate <=> (R)-2-Methylmalate. Reaction R07399. No gene is listed for this step.
(2) (R)-2-Methylmalate <=> 2-Methylmaleate. (R)-2-Methylmalate <=> 2-Methylmaleate + H2O (R03896, EC 4.2.1.35). Catalysed by 3-isopropylmalate/(R)-2-methylmalate dehydratase large subunit: leuC; 3-isopropylmalate/(R)-2-methylmalate dehydratase small subunit: leuD1.
(3) 2-Methylmaleate <=> D-erythro-3-Methylmalate. 2-Methylmaleate + H2O <=> D-erythro-3-Methylmalate (R03898, EC 4.2.1.35). Catalysed by 3-isopropylmalate/(R)-2-methylmalate dehydratase large subunit: leuC; 3-isopropylmalate/(R)-2-methylmalate dehydratase small subunit: leuD1.
(4) D-erythro-3-Methylmalate <=> 2-Oxobutanoate. 2-Oxobutanoate + CO2 + NADH + H+ <=> D-erythro-3-Methylmalate + NAD+ (R00994, EC 1.1.1.85). Catalysed by 3-isopropylmalate dehydrogenase: leuB.

## Guanine ribonucleotide degradation, GMP => Urate (module M00959, partly present)
(1) GMP <=> Guanosine. GMP + H2O <=> Guanosine + Orthophosphate (R01227, EC 3.1.3.5). Catalysed by 5'-nucleotidase: yfkN, yhcR_2; 5'/3'-nucleotidase: surE.
(2) Guanosine <=> Guanine. Guanosine + Orthophosphate <=> Guanine + alpha-D-Ribose 1-phosphate (R02147, EC 2.4.2.1). Catalysed by purine-nucleoside phosphorylase: punA; purine-nucleoside phosphorylase: deoD; purine-nucleoside/S-methyl-5'-thioadenosine phosphorylase / adenosine deaminase: BV455_00731.
(3) Guanine <=> Xanthine. Reaction R01676. No gene is listed for this step.
(4) Xanthine <=> Urate. Reaction R02103 (cutM, pucC, pucD, pucE), as in step 7 of module M00958.

## Serine biosynthesis, glycerate-3P => serine (module M00020, partly present)
(1) 3-Phospho-D-glycerate <=> 3-Phosphonooxypyruvate. 3-Phospho-D-glycerate + NAD+ <=> 3-Phosphonooxypyruvate + NADH + H+ (R01513, EC 1.1.1.95). Catalysed by D-3-phosphoglycerate dehydrogenase / 2-oxoglutarate reductase: serA (BV455_03158), hprA (BV455_03539).
(2) 3-Phosphonooxypyruvate <=> O-Phospho-L-serine. O-Phospho-L-serine + 2-Oxoglutarate <=> 3-Phosphonooxypyruvate + L-Glutamate (R04173, EC 2.6.1.52). Catalysed by phosphoserine aminotransferase: serC (BV455_01107).
(3) O-Phospho-L-serine <=> L-Serine. Reaction R00582. No gene is listed for this step.

## GABA biosynthesis, eukaryotes, putrescine => GABA (module M00135, partly present)
(1) Putrescine <=> N-Acetylputrescine. Reaction R01156. No gene is listed for this step.
(2) N-Acetylputrescine <=> N4-Acetylaminobutanal. N-Acetylputrescine + H2O + Oxygen <=> N4-Acetylaminobutanal + Ammonia + Hydrogen peroxide (R04025, EC 1.4.3.4). Catalysed by monoamine oxidase: rebO (BV455_02448).
(3) N4-Acetylaminobutanal <=> 4-Acetamidobutanoate. N4-Acetylaminobutanal + NAD+ + H2O <=> 4-Acetamidobutanoate + NADH + H+ (R05050, EC 1.2.1.3). Catalysed by aldehyde dehydrogenase (NAD+): gbsA_1 (BV455_03359), betB (BV455_03369), aldY (BV455_03750).
(4) 4-Acetamidobutanoate <=> 4-Aminobutanoate. Reaction R01987. No gene is listed for this step.

## Glycogen degradation, glycogen => glucose-6P (module M00855, partly present)
(1) Starch <=> D-Glucose 1-phosphate. Starch + Orthophosphate <=> Amylose + D-Glucose 1-phosphate (R02111, EC 2.4.1.1). Catalysed by glycogen phosphorylase: glgP (BV455_02456); pullulanase: amyX (BV455_02507).
(2) D-Glucose 1-phosphate <=> D-Glucose 6-phosphate (R08639, EC 5.4.2.2). Catalysed by phosphoglucomutase: pgcA (BV455_01200); phosphomannomutase / phosphoglucomutase: algC.

## Further reactions
- 3-Hydroxypropionyl-CoA <=> Propenoyl-CoA. 3-Hydroxypropionyl-CoA <=> Propenoyl-CoA + H2O (R03045, EC 4.2.1.17). Catalysed by enoyl-CoA hydratase: echA8_5.
- Propenoyl-CoA <=> Propanoyl-CoA. Propanoyl-CoA + NADP+ <=> Propenoyl-CoA + NADPH + H+ (R00919, EC 1.3.1.-). Catalysed by acrylyl-CoA reductase (NADPH): yhfP (BV455_00414).
- 3-Oxo-OPC8-CoA <=> OPC6-CoA. OPC6-CoA + Acetyl-CoA <=> CoA + 3-Oxo-OPC8-CoA (R07891, EC 2.3.1.16). Catalysed by acetyl-CoA acyltransferase: fadA_1, fadA_2, fadA_3.
- 3-Oxo-OPC6-CoA <=> OPC4-CoA. OPC4-CoA + Acetyl-CoA <=> CoA + 3-Oxo-OPC6-CoA (R07895, EC 2.3.1.16). Catalysed by acetyl-CoA acyltransferase: fadA_1, fadA_2, fadA_3.
- 3-Oxo-OPC4-CoA <=> (+)-7-Isojasmonic acid CoA. (+)-7-Isojasmonic acid CoA + Acetyl-CoA <=> CoA + 3-Oxo-OPC4-CoA (R07899, EC 2.3.1.16). Catalysed by acetyl-CoA acyltransferase: fadA_1, fadA_2, fadA_3.
- Pyruvate <=> Oxaloacetate. ATP + Pyruvate + HCO3- <=> ADP + Orthophosphate + Oxaloacetate (R00344, EC 6.4.1.1). Catalysed by pyruvate carboxylase: cfiB_2 (BV455_00786).
- (R)-3-Hydroxybutanoyl-CoA <=> Crotonoyl-CoA. (R)-3-Hydroxybutanoyl-CoA <=> Crotonoyl-CoA + H2O (R03027, EC 4.2.1.55). Catalysed by 3-hydroxybutyryl-CoA dehydratase: phaJ (BV455_02598).
- (2S)-Ethylmalonyl-CoA <=> (2R)-Ethylmalonyl-CoA (R09979, EC 5.1.99.1). Catalysed by methylmalonyl-CoA/ethylmalonyl-CoA epimerase: gloA_2.
- 2-Oxoglutarate <=> L-Glutamate. L-Glutamate + NADP+ + H2O <=> 2-Oxoglutarate + Ammonia + NADPH + H+ (R00248, EC 1.4.1.13). Catalysed by glutamate synthase (NADPH) large chain: gltA_1 (BV455_00408), gltB_2 (BV455_01265); glutamate synthase (NADPH) small chain: gltB_1 (BV455_00407).
- D-Erythrose 4-phosphate + Glycerone phosphate <=> Sedoheptulose 1,7-bisphosphate. Sedoheptulose 1,7-bisphosphate <=> Glycerone phosphate + D-Erythrose 4-phosphate (R01829, EC 4.1.2.13). Catalysed by fructose-bisphosphate aldolase, class II: fbaA.
- 5-Aminopentanoate <=> 5-Oxopentanoate. 5-Aminopentanoate + 2-Oxoglutarate <=> 5-Oxopentanoate + L-Glutamate (R02274, EC 2.6.1.48). Catalysed by 4-aminobutyrate aminotransferase / (S)-3-amino-2-methylpropionate transaminase / 5-aminovalerate transaminase: davT_1.
- 5-Oxopentanoate <=> Glutarate. 5-Oxopentanoate + NAD+ + H2O <=> Glutarate + NADH + H+ (R02401, EC 1.2.1.20). Catalysed by succinate-semialdehyde dehydrogenase / glutarate-semialdehyde dehydrogenase: gabD_1, gabD_2.
- (S)-2-Hydroxyglutarate <=> 2-Oxoglutarate. (S)-2-Hydroxyglutarate + Quinone <=> 2-Oxoglutarate + Hydroquinone (R12217, EC 1.1.5.13). Catalysed by (S)-2-hydroxyglutarate dehydrogenase: lhgO (BV455_03888).
- (S)-2,3,4,5-Tetrahydropyridine-2-carboxylate <=> L-2-Aminoadipate 6-semialdehyde. (S)-2,3,4,5-Tetrahydropyridine-2-carboxylate + H2O <=> L-2-Aminoadipate 6-semialdehyde (R02317, EC 1.4.1.18). Catalysed by lysine 6-dehydrogenase: lysDH (BV455_01368).
- Hydroxypyruvate <=> D-Glycerate. D-Glycerate + NAD+ <=> Hydroxypyruvate + NADH + H+ (R01388, EC 1.1.1.26). Catalysed by glyoxylate reductase: ghrB (BV455_02349).
- D-Glycerate <=> 2-Phospho-D-glycerate. D-Glycerate + ATP <=> 2-Phospho-D-glycerate + ADP (R08572, EC 2.7.1.165). Catalysed by glycerate 2-kinase: garK (BV455_01824).
- 2-Phosphoglycolate <=> Glycolate. 2-Phosphoglycolate + H2O <=> Glycolate + Orthophosphate (R01334, EC 3.1.3.18). Catalysed by phosphoglycolate phosphatase: BV455_00237.
- Glycolate + Oxygen <=> Glyoxylate + Hydrogen peroxide (R00475, EC 1.1.3.15). Catalysed by glycolate dehydrogenase FAD-linked subunit: BV455_00192, BV455_01345; glycolate dehydrogenase iron-sulfur subunit: lutA_2 (BV455_01344).
- Uridine <=> alpha-D-Ribose 1-phosphate. Uridine + Orthophosphate <=> Uracil + alpha-D-Ribose 1-phosphate (R01876, EC 2.4.2.2). Catalysed by pyrimidine-nucleoside phosphorylase: pdp (BV455_03095).
- 2-Methoxy-6-all-trans-polyprenyl-1,4-benzoquinol <=> 5-Methoxy-2-methyl-3-(all-trans-polyprenyl)benzene-1,4-diol. S-Adenosyl-L-methionine + 2-Methoxy-6-all-trans-polyprenyl-1,4-benzoquinol <=> S-Adenosyl-L-homocysteine + 5-Methoxy-2-methyl-3-(all-trans-polyprenyl)benzene-1,4-diol (R09737, EC 2.1.1.201). Catalysed by demethylmenaquinone methyltransferase / 2-methoxy-6-polyprenyl-1,4-benzoquinol methylase: ubiE_1.
- Oxaloacetate <=> L-Aspartate. L-Aspartate + 2-Oxoglutarate <=> Oxaloacetate + L-Glutamate (R00355, EC 2.6.1.1). Catalysed by aspartate aminotransferase: BV455_03241.
- Anthraniloyl-CoA <=> 2-Methylquinolin-4-ol. Anthraniloyl-CoA + 2 Malonyl-CoA <=> 2-Methylquinolin-4-ol + 3 CO2 + 3 CoA (R12049, EC 2.3.1.-). Catalysed by acyl carrier protein: acpA (BV455_00682).
- Indoleglycerol phosphate <=> Indole. Indoleglycerol phosphate <=> Indole + D-Glyceraldehyde 3-phosphate (R02340, EC 4.2.1.20). Catalysed by tryptophan synthase alpha chain: trpA; tryptophan synthase beta chain: trpB_1, trpB_2.
- 2,3,4,5-Tetrahydrodipicolinate <=> LL-2,6-Diaminoheptanedioate. LL-2,6-Diaminoheptanedioate + 2-Oxoglutarate <=> 2,3,4,5-Tetrahydrodipicolinate + L-Glutamate + H2O (R07613, EC 2.6.1.83). Catalysed by LL-diaminopimelate aminotransferase: dapL_2 (BV455_01371), dapL_3 (BV455_03734).
- Acetate <=> Acetyl-CoA. ATP + Acetate + CoA <=> AMP + Diphosphate + Acetyl-CoA (R00235, EC 6.2.1.1). Catalysed by acetyl-CoA synthetase: acsA_2 (BV455_02530), acsA_3 (BV455_02541), acsA_4 (BV455_02570).
- 2-Aminomuconate semialdehyde <=> 2-Aminomuconate. 2-Aminomuconate semialdehyde + NAD+ + H2O <=> 2-Aminomuconate + H+ + NADH (R03889, EC 1.2.1.32). Catalysed by aminomuconate-semialdehyde/2-hydroxymuconate-6-semialdehyde dehydrogenase: xylG.
- 5,10-Methylenetetrahydrofolate <=> 5-Methyltetrahydrofolate. 5-Methyltetrahydrofolate + NAD+ <=> 5,10-Methylenetetrahydrofolate + NADH + H+ (R07168, EC 1.5.1.54). Catalysed by methionine synthase / methylenetetrahydrofolate reductase (NADH): yitJ_1, yitJ_2.
- 2-Oxo-3-hydroxy-4-phosphobutanoate <=> O-Phospho-4-hydroxy-L-threonine. O-Phospho-4-hydroxy-L-threonine + 2-Oxoglutarate <=> 2-Oxo-3-hydroxy-4-phosphobutanoate + L-Glutamate (R05085, EC 2.6.1.52). Catalysed by phosphoserine aminotransferase: serC.
- D-Galactonate <=> 2-Dehydro-3-deoxy-D-galactonate. D-Galactonate <=> 2-Dehydro-3-deoxy-D-galactonate + H2O (R03033, EC 4.2.1.6). Catalysed by galactonate dehydratase: dgoD (BV455_03538).
- Phosphoenolpyruvate <=> 3-Phosphonopyruvate (R00661, EC 5.4.2.9). Catalysed by phosphoenolpyruvate phosphomutase: pphA (BV455_03446).
- 3-Phosphonopyruvate <=> Phosphonoacetaldehyde. 3-Phosphonopyruvate <=> Phosphonoacetaldehyde + CO2 (R04053, EC 4.1.1.82). Catalysed by phosphonopyruvate decarboxylase: BV455_03447.
- Thiamin monophosphate <=> Thiamine. Thiamin monophosphate + H2O <=> Thiamine + Orthophosphate (R02135, EC 3.1.3.1, 3.1.3.100). Catalysed by alkaline phosphatase: phoB_1, phoA, phoB_3; ribosome biogenesis GTPase / thiamine phosphate phosphatase: rsgA (BV455_00695).
- Thiamine <=> Thiamin diphosphate. ATP + Thiamine <=> AMP + Thiamin diphosphate (R00619, EC 2.7.6.2). Catalysed by thiamine pyrophosphokinase: thiN (BV455_00693).
- UDP-N-acetyl-alpha-D-glucosamine <=> UDP-2-acetamido-4-dehydro-2,6-dideoxyglucose. UDP-N-acetyl-alpha-D-glucosamine <=> UDP-2-acetamido-4-dehydro-2,6-dideoxyglucose + H2O (R10266, EC 4.2.1.135). Catalysed by UDP-N-acetylglucosamine 4,6-dehydratase: pglF (BV455_01983).
- 2-trans,6-trans-Farnesal <=> Farnesoic acid. 2-trans,6-trans-Farnesal + NAD+ + H2O <=> Farnesoic acid + NADH + H+ (R08146, EC 1.2.1.3). Catalysed by aldehyde dehydrogenase (NAD+): gbsA_1, betB, aldY.
- L-Threonine <=> 2-Oxobutanoate. L-Threonine <=> 2-Oxobutanoate + Ammonia (R00996, EC 4.3.1.19). Catalysed by threonine dehydratase: tdcB (BV455_00125), ilvA (BV455_03740).
- 7,8-Dihydroneopterin 3'-triphosphate <=> 6-Pyruvoyltetrahydropterin. 7,8-Dihydroneopterin 3'-triphosphate <=> 6-Pyruvoyltetrahydropterin + Triphosphate (R04286, EC 4.2.3.12). Catalysed by 6-pyruvoyltetrahydropterin/6-carboxytetrahydropterin synthase: queD.
- (2S)-3-Sulfolactaldehyde <=> (S)-3-Sulfolactate. (2S)-3-Sulfolactaldehyde + NADP+ + H2O <=> (S)-3-Sulfolactate + NADPH + H+ (R11678, EC 1.2.1.97). Catalysed by 3-sulfolactaldehyde dehydrogenase: gapN (BV455_03616).
- Ammonia <=> L-Glutamine. ATP + L-Glutamate + Ammonia <=> ADP + Orthophosphate + L-Glutamine (R00253, EC 6.3.1.2). Catalysed by glutamine synthetase: glnA_1 (BV455_00069), glnA_2 (BV455_00526), glnA_4 (BV455_04018).
- (2R)-O-Phospho-3-sulfolactate <=> (2R)-3-Sulfolactate. (2R)-O-Phospho-3-sulfolactate + H2O <=> (2R)-3-Sulfolactate + Orthophosphate (R05789, EC 3.1.3.71). Catalysed by 2-phosphosulfolactate phosphatase: comB (BV455_00840).
- (2R)-3-Sulfolactate <=> 3-Sulfopyruvate. (2R)-3-Sulfolactate + NAD+ <=> 3-Sulfopyruvate + NADH + H+ (R07136, EC 1.1.1.37). Catalysed by malate dehydrogenase: mdh.
- L-Arginine <=> L-Ornithine + Urea. L-Arginine + H2O <=> L-Ornithine + Urea (R00551, EC 3.5.3.1). Catalysed by arginase: rocF (BV455_01576).
- L-Tyrosine <=> 3-(4-Hydroxyphenyl)pyruvate. L-Tyrosine + H2O + Oxygen <=> 3-(4-Hydroxyphenyl)pyruvate + Ammonia + Hydrogen peroxide (R00729, EC 1.4.3.2). Catalysed by L-amino-acid oxidase: rebO.
- Propanoyl-CoA <=> Propenoyl-CoA. Electron-transferring flavoprotein + Propanoyl-CoA <=> Reduced electron-transferring flavoprotein + Propenoyl-CoA (R04432, EC 1.3.8.1). Catalysed by butyryl-CoA dehydrogenase: acdA_3.
- 3-Oxopropanoate <=> Acetyl-CoA. 3-Oxopropanoate + CoA + NAD+ <=> Acetyl-CoA + CO2 + NADH + H+ (R00705, EC 1.2.1.18, 1.2.1.27). Catalysed by malonate-semialdehyde dehydrogenase (acetylating) / methylmalonate-semialdehyde dehydrogenase: iolA_1 (BV455_00421).
- 3-Oxopropanoate <=> Acetyl-CoA. 3-Oxopropanoate + CoA + NADP+ <=> Acetyl-CoA + CO2 + NADPH + H+ (R00706, EC 1.2.1.18). Catalysed by malonate-semialdehyde dehydrogenase (acetylating) / methylmalonate-semialdehyde dehydrogenase: iolA_1.
- O-Phospho-L-homoserine <=> L-Threonine. O-Phospho-L-homoserine + H2O <=> L-Threonine + Orthophosphate (R01466, EC 4.2.3.1). Catalysed by threonine synthase: thrC (BV455_02351).
- Ascorbate <=> L-Ascorbate 6-phosphate. Protein N(pi)-phospho-L-histidine + Ascorbate <=> Protein histidine + L-Ascorbate 6-phosphate (R07671, EC 2.7.1.194). Catalysed by ascorbate PTS system EIIA or EIIAB component: ulaC (BV455_00346); ascorbate PTS system EIIB component: ulaB (BV455_00345); ascorbate PTS system EIIC component: ulaA (BV455_00344).
- D-Altronate <=> 2-Dehydro-3-deoxy-D-gluconate. D-Altronate <=> 2-Dehydro-3-deoxy-D-gluconate + H2O (R01540, EC 4.2.1.7). Catalysed by altronate dehydratase small subunit: uxaA (BV455_03534); altronate dehydratase large subunit: suyB (BV455_03535).
- Acetoacetate <=> (R)-3-Hydroxybutanoate. (R)-3-Hydroxybutanoate + NAD+ <=> Acetoacetate + NADH + H+ (R01361, EC 1.1.1.30). Catalysed by 3-hydroxybutyrate dehydrogenase: bdhA_2 (BV455_03501).
- L-Serine <=> Pyruvate. L-Serine <=> Pyruvate + Ammonia (R00220, EC 4.3.1.17, 4.3.1.19). Catalysed by L-serine dehydratase: sdhA (BV455_00688), sdhB (BV455_00689); threonine dehydratase: tdcB, ilvA.
- 3-Aminopropanal <=> beta-Alanine. 3-Aminopropanal + NAD+ + H2O <=> beta-Alanine + NADH + H+ (R00904, EC 1.2.1.3). Catalysed by aldehyde dehydrogenase (NAD+): gbsA_1, betB, aldY.
- 8-Amino-7-(carboxyamino)nonanoate <=> Dethiobiotin. 8-Amino-7-(carboxyamino)nonanoate + ATP <=> Dethiobiotin + ADP + Orthophosphate (R12934, EC 6.3.3.3). Catalysed by dethiobiotin synthetase: bioD1.
- Decaprenol phosphate + UDP-N-acetyl-D-glucosamine <=> GlcNAc-pyrophosphoryldecaprenol. UDP-N-acetyl-D-glucosamine + Decaprenol phosphate <=> UMP + GlcNAc-pyrophosphoryldecaprenol (R12075, EC 2.7.8.35). Catalysed by UDP-GlcNAc:undecaprenyl-phosphate/decaprenyl-phosphate GlcNAc-1-phosphate transferase: tagO (BV455_02118).
- S-Adenosyl-L-methionine <=> S-Adenosyl-L-homocysteine. S-Adenosyl-L-methionine + DNA cytosine <=> S-Adenosyl-L-homocysteine + 5-Methylcytosine in DNA (R04858, EC 2.1.1.37). Catalysed by DNA (cytosine-5)-methyltransferase 1: haeIIIM (BV455_01588).
- 1D-myo-Inositol 3-phosphate <=> myo-Inositol. 1D-myo-Inositol 3-phosphate + H2O <=> myo-Inositol + Orthophosphate (R01187, EC 3.1.3.25). Catalysed by myo-inositol-1(or 4)-monophosphatase: suhB (BV455_00797).
- UDP-alpha-D-galactose <=> UDP-glucose. UDP-glucose <=> UDP-alpha-D-galactose (R00291, EC 5.1.3.2). Catalysed by UDP-glucose 4-epimerase: galE_2 (BV455_03276).
- 1-Acyl-sn-glycerol 3-phosphate <=> Phosphatidate. Phosphatidate + CoA <=> 1-Acyl-sn-glycerol 3-phosphate + Acyl-CoA (R02241, EC 2.3.1.51). Catalysed by 1-acyl-sn-glycerol-3-phosphate acyltransferase: plsC (BV455_03182).
- [Lipoyl-carrier protein E2]-N6-octanoyl-L-lysine <=> Enzyme N6-(dihydrolipoyl)lysine. [Lipoyl-carrier protein E2]-N6-octanoyl-L-lysine + [Fe-S] cluster scaffold protein carrying a [4Fe-4S]2+ cluster + 2 S-Adenosyl-L-methionine + 2 Reduced [2Fe-2S] ferredoxin + 8 H+ <=> Enzyme N6-(dihydrolipoyl)lysine + [Fe-S] cluster scaffold protein + 2 Hydrogen sulfide + 4 Fe2+ + 2 L-Methionine + 2 5'-Deoxyadenosine + 2 Oxidized [2Fe-2S] ferredoxin (R12423, EC 2.8.1.8). Catalysed by lipoyl synthase: lipA.
- 2,5-Dioxopentanoate <=> 2-Oxoglutarate. 2,5-Dioxopentanoate + NADP+ + H2O <=> 2-Oxoglutarate + NADPH + H+ (R00264, EC 1.2.1.3). Catalysed by aldehyde dehydrogenase (NAD+): gbsA_1, betB, aldY.
- alpha-D-Glucose 6-phosphate <=> D-Glucose 1-phosphate. D-Glucose 1-phosphate <=> alpha-D-Glucose 6-phosphate (R00959, EC 5.4.2.2). Catalysed by phosphoglucomutase: pgcA; phosphomannomutase / phosphoglucomutase: algC.
- Fe-coproporphyrin III <=> Heme. Fe-coproporphyrin III + 2 S-Adenosyl-L-methionine <=> Heme + 2 CO2 + 2 5'-Deoxyadenosine + 2 L-Methionine (R12002, EC 1.3.98.6). Catalysed by AdoMet-dependent heme synthase: albA_1 (BV455_01025), albA_3 (BV455_03424).
- L-Arogenate <=> L-Phenylalanine. L-Arogenate <=> L-Phenylalanine + H2O + CO2 (R00691, EC 4.2.1.51). Catalysed by prephenate dehydratase: pheA.
- L-Glutamate 5-semialdehyde <=> L-Glutamate. L-Glutamate 5-semialdehyde + NADP+ + H2O <=> L-Glutamate + NADPH + H+ (R13148, EC 1.2.1.88). Catalysed by 1-pyrroline-5-carboxylate dehydrogenase: rocA1 (BV455_01446).
- Betaine aldehyde <=> Betaine. Betaine aldehyde + NAD+ + H2O <=> Betaine + NADH + 2 H+ (R02565, EC 1.2.1.8). Catalysed by betaine-aldehyde dehydrogenase: gbsA_2 (BV455_03612).
- Betaine aldehyde <=> Betaine. Betaine aldehyde + NADP+ + H2O <=> Betaine + NADPH + 2 H+ (R02566, EC 1.2.1.8). Catalysed by betaine-aldehyde dehydrogenase: gbsA_2.
- Nitrate <=> Nitrite. Nitrate + Hydroquinone <=> Nitrite + Quinone + H2O (R09497, EC 1.7.5.1). Catalysed by nitrate reductase / nitrite oxidoreductase, alpha subunit: narG_1, narG_2; nitrate reductase / nitrite oxidoreductase, beta subunit: narH, narY; nitrate reductase gamma subunit: narX_1, narX_3.
- Hexadecanoic acid <=> Palmitoyl-CoA. ATP + Hexadecanoic acid + CoA <=> AMP + Palmitoyl-CoA + Diphosphate (R01280, EC 6.2.1.3). Catalysed by long-chain-fatty-acid---CoA ligase: lcfB_4 (BV455_00844), lcfB_5 (BV455_01088), lcfB_6 (BV455_02552), fadD (BV455_02647), lcfB_7 (BV455_03305).
- Ubiquinone + NADH + H+ => Ubiquinol + NAD+. Ubiquinone + NADH + H+ + 4 H+ <=> Ubiquinol + NAD+ + 4 H+ (R11945, EC 7.1.1.2). Catalysed by NADH-quinone oxidoreductase subunit A: ndhC (BV455_01940); NADH-quinone oxidoreductase subunit B: nqo6 (BV455_01941); NADH-quinone oxidoreductase subunit C: nuoC (BV455_01942); NADH-quinone oxidoreductase subunit D: ndhH (BV455_01943); NADH-quinone oxidoreductase subunit H: nuoH (BV455_01944); NADH-quinone oxidoreductase subunit I: ndhI (BV455_01945); NADH-quinone oxidoreductase subunit J: nuoJ (BV455_01946); NADH-quinone oxidoreductase subunit K: nuoK (BV455_01947); NADH-quinone oxidoreductase subunit L: nuoL_1 (BV455_01948); NADH-quinone oxidoreductase subunit M: nuoM (BV455_01949); NADH-quinone oxidoreductase subunit N: nuoN (BV455_01950).
- D-Ribose 5-phosphate <=> 5-Phospho-alpha-D-ribose 1-diphosphate. ATP + D-Ribose 5-phosphate <=> AMP + 5-Phospho-alpha-D-ribose 1-diphosphate (R01049, EC 2.7.6.1). Catalysed by ribose-phosphate pyrophosphokinase: prs (BV455_01728).
- D-Ribose 5-phosphate + D-Glyceraldehyde 3-phosphate + L-Glutamine <=> Pyridoxal phosphate. D-Ribose 5-phosphate + D-Glyceraldehyde 3-phosphate + L-Glutamine <=> Pyridoxal phosphate + L-Glutamate + 3 H2O + Orthophosphate (R10089, EC 4.3.3.6). Catalysed by pyridoxal 5'-phosphate synthase pdxS subunit: pdxS (BV455_01769); pyridoxal 5'-phosphate synthase pdxT subunit: pdxT (BV455_01768).
- 2-Oxoadipate <=> Glutaryl-CoA. 2-Oxoadipate + CoA + NAD+ <=> Glutaryl-CoA + CO2 + NADH + H+ (R01933, EC 1.2.1.-). Catalysed by dihydrolipoyl dehydrogenase: pdhD_1, pdhD_2, pdhD_3; 2-oxoglutarate dehydrogenase E2 component (dihydrolipoamide succinyltransferase): odhB.
- Malonyl-[acyl-carrier protein] + Hexadecanoyl-[acp] <=> 3-Oxostearoyl-[acp]. Hexadecanoyl-[acp] + Malonyl-[acyl-carrier protein] <=> 3-Oxostearoyl-[acp] + Acyl-carrier protein + CO2 (R07762, EC 2.3.1.179). Catalysed by 3-oxoacyl-[acyl-carrier-protein] synthase II: fabF.
